1-phosphatidylinositol 4,5-bisphosphate phosphodiesterase eta-2 (gene PLCH2, UniProt O75038, HMDBP01851, locus 1p36.32); also called PLC-L4, PLC-eta2, Phosphoinositide phospholipase C-eta-2, Phosphoinositide phospholipase C-like 4, Phospholipase C-eta-2, Phospholipase C-like protein 4 (part 2 of 3)

Organism: Homo sapiens

Associated metabolites:
DG(18:1(9Z)/20:4(8Z,11Z,14Z,17Z)/0:0); DG(18:1(9Z)/20:5(5Z,8Z,11Z,14Z,17Z)/0:0); DG(18:1(9Z)/22:0/0:0); DG(18:1(9Z)/22:1(13Z)/0:0); DG(18:1(9Z)/22:2(13Z,16Z)/0:0); DG(18:1(9Z)/22:4(7Z,10Z,13Z,16Z)/0:0); DG(18:1(9Z)/22:5(4Z,7Z,10Z,13Z,16Z)/0:0); DG(18:1(9Z)/22:5(7Z,10Z,13Z,16Z,19Z)/0:0); DG(18:1(9Z)/22:6(4Z,7Z,10Z,13Z,16Z,19Z)/0:0); DG(18:1(9Z)/24:0/0:0); DG(18:1(9Z)/24:1(15Z)/0:0); DG(18:2(9Z,12Z)/14:0/0:0); DG(18:2(9Z,12Z)/14:1(9Z)/0:0); DG(18:2(9Z,12Z)/15:0/0:0); DG(18:2(9Z,12Z)/16:0/0:0); DG(18:2(9Z,12Z)/16:1(9Z)/0:0); DG(18:2(9Z,12Z)/18:0/0:0); DG(18:2(9Z,12Z)/18:1(11Z)/0:0); DG(18:2(9Z,12Z)/18:1(9Z)/0:0); DG(18:2(9Z,12Z)/18:2(9Z,12Z)/0:0); DG(18:2(9Z,12Z)/18:3(6Z,9Z,12Z)/0:0); DG(18:2(9Z,12Z)/18:3(9Z,12Z,15Z)/0:0); DG(18:2(9Z,12Z)/18:4(6Z,9Z,12Z,15Z)/0:0); DG(18:2(9Z,12Z)/20:0/0:0); DG(18:2(9Z,12Z)/20:1(11Z)/0:0); DG(18:2(9Z,12Z)/20:2(11Z,14Z)/0:0); DG(18:2(9Z,12Z)/20:3(5Z,8Z,11Z)/0:0); DG(18:2(9Z,12Z)/20:3(8Z,11Z,14Z)/0:0); DG(18:2(9Z,12Z)/20:4(5Z,8Z,11Z,14Z)/0:0); DG(18:2(9Z,12Z)/20:4(8Z,11Z,14Z,17Z)/0:0); DG(18:2(9Z,12Z)/20:5(5Z,8Z,11Z,14Z,17Z)/0:0); DG(18:2(9Z,12Z)/22:0/0:0); DG(18:2(9Z,12Z)/22:1(13Z)/0:0); DG(18:2(9Z,12Z)/22:2(13Z,16Z)/0:0); DG(18:2(9Z,12Z)/22:4(7Z,10Z,13Z,16Z)/0:0); DG(18:2(9Z,12Z)/22:5(4Z,7Z,10Z,13Z,16Z)/0:0); DG(18:2(9Z,12Z)/22:5(7Z,10Z,13Z,16Z,19Z)/0:0); DG(18:2(9Z,12Z)/22:6(4Z,7Z,10Z,13Z,16Z,19Z)/0:0); DG(18:2(9Z,12Z)/24:0/0:0); DG(18:2(9Z,12Z)/24:1(15Z)/0:0); DG(18:3(6Z,9Z,12Z)/14:0/0:0); DG(18:3(6Z,9Z,12Z)/14:1(9Z)/0:0); DG(18:3(6Z,9Z,12Z)/15:0/0:0); DG(18:3(6Z,9Z,12Z)/16:0/0:0); DG(18:3(6Z,9Z,12Z)/16:1(9Z)/0:0); DG(18:3(6Z,9Z,12Z)/18:0/0:0); DG(18:3(6Z,9Z,12Z)/18:1(11Z)/0:0); DG(18:3(6Z,9Z,12Z)/18:1(9Z)/0:0); DG(18:3(6Z,9Z,12Z)/18:2(9Z,12Z)/0:0); DG(18:3(6Z,9Z,12Z)/18:3(6Z,9Z,12Z)/0:0); DG(18:3(6Z,9Z,12Z)/18:3(9Z,12Z,15Z)/0:0); DG(18:3(6Z,9Z,12Z)/18:4(6Z,9Z,12Z,15Z)/0:0); DG(18:3(6Z,9Z,12Z)/20:0/0:0); DG(18:3(6Z,9Z,12Z)/20:1(11Z)/0:0); DG(18:3(6Z,9Z,12Z)/20:2(11Z,14Z)/0:0); DG(18:3(6Z,9Z,12Z)/20:3(5Z,8Z,11Z)/0:0); DG(18:3(6Z,9Z,12Z)/20:3(8Z,11Z,14Z)/0:0); DG(18:3(6Z,9Z,12Z)/20:4(5Z,8Z,11Z,14Z)/0:0); DG(18:3(6Z,9Z,12Z)/20:4(8Z,11Z,14Z,17Z)/0:0); DG(18:3(6Z,9Z,12Z)/20:5(5Z,8Z,11Z,14Z,17Z)/0:0); DG(18:3(6Z,9Z,12Z)/22:0/0:0); DG(18:3(6Z,9Z,12Z)/22:1(13Z)/0:0); DG(18:3(6Z,9Z,12Z)/22:2(13Z,16Z)/0:0); DG(18:3(6Z,9Z,12Z)/22:4(7Z,10Z,13Z,16Z)/0:0); DG(18:3(6Z,9Z,12Z)/22:5(4Z,7Z,10Z,13Z,16Z)/0:0); DG(18:3(6Z,9Z,12Z)/22:5(7Z,10Z,13Z,16Z,19Z)/0:0); DG(18:3(6Z,9Z,12Z)/22:6(4Z,7Z,10Z,13Z,16Z,19Z)/0:0); DG(18:3(6Z,9Z,12Z)/24:0/0:0); DG(18:3(6Z,9Z,12Z)/24:1(15Z)/0:0); DG(18:3(9Z,12Z,15Z)/14:0/0:0); DG(18:3(9Z,12Z,15Z)/14:1(9Z)/0:0); DG(18:3(9Z,12Z,15Z)/15:0/0:0); DG(18:3(9Z,12Z,15Z)/16:0/0:0); DG(18:3(9Z,12Z,15Z)/16:1(9Z)/0:0); DG(18:3(9Z,12Z,15Z)/18:0/0:0); DG(18:3(9Z,12Z,15Z)/18:1(11Z)/0:0); DG(18:3(9Z,12Z,15Z)/18:1(9Z)/0:0); DG(18:3(9Z,12Z,15Z)/18:2(9Z,12Z)/0:0); DG(18:3(9Z,12Z,15Z)/18:3(6Z,9Z,12Z)/0:0); DG(18:3(9Z,12Z,15Z)/18:3(9Z,12Z,15Z)/0:0); DG(18:3(9Z,12Z,15Z)/18:4(6Z,9Z,12Z,15Z)/0:0); DG(18:3(9Z,12Z,15Z)/20:0/0:0); DG(18:3(9Z,12Z,15Z)/20:1(11Z)/0:0); DG(18:3(9Z,12Z,15Z)/20:2(11Z,14Z)/0:0); DG(18:3(9Z,12Z,15Z)/20:3(5Z,8Z,11Z)/0:0); DG(18:3(9Z,12Z,15Z)/20:3(8Z,11Z,14Z)/0:0); DG(18:3(9Z,12Z,15Z)/20:4(5Z,8Z,11Z,14Z)/0:0); DG(18:3(9Z,12Z,15Z)/20:4(8Z,11Z,14Z,17Z)/0:0); DG(18:3(9Z,12Z,15Z)/20:5(5Z,8Z,11Z,14Z,17Z)/0:0); DG(18:3(9Z,12Z,15Z)/22:0/0:0); DG(18:3(9Z,12Z,15Z)/22:1(13Z)/0:0); DG(18:3(9Z,12Z,15Z)/22:2(13Z,16Z)/0:0); DG(18:3(9Z,12Z,15Z)/22:4(7Z,10Z,13Z,16Z)/0:0); DG(18:3(9Z,12Z,15Z)/22:5(4Z,7Z,10Z,13Z,16Z)/0:0); DG(18:3(9Z,12Z,15Z)/22:5(7Z,10Z,13Z,16Z,19Z)/0:0); DG(18:3(9Z,12Z,15Z)/22:6(4Z,7Z,10Z,13Z,16Z,19Z)/0:0); DG(18:3(9Z,12Z,15Z)/24:0/0:0); DG(18:3(9Z,12Z,15Z)/24:1(15Z)/0:0); DG(18:4(6Z,9Z,12Z,15Z)/14:0/0:0); DG(18:4(6Z,9Z,12Z,15Z)/14:1(9Z)/0:0); DG(18:4(6Z,9Z,12Z,15Z)/15:0/0:0); DG(18:4(6Z,9Z,12Z,15Z)/16:0/0:0); DG(18:4(6Z,9Z,12Z,15Z)/16:1(9Z)/0:0); DG(18:4(6Z,9Z,12Z,15Z)/18:0/0:0); DG(18:4(6Z,9Z,12Z,15Z)/18:1(11Z)/0:0); DG(18:4(6Z,9Z,12Z,15Z)/18:1(9Z)/0:0); DG(18:4(6Z,9Z,12Z,15Z)/18:2(9Z,12Z)/0:0); DG(18:4(6Z,9Z,12Z,15Z)/18:3(6Z,9Z,12Z)/0:0); DG(18:4(6Z,9Z,12Z,15Z)/18:3(9Z,12Z,15Z)/0:0); DG(18:4(6Z,9Z,12Z,15Z)/18:4(6Z,9Z,12Z,15Z)/0:0); DG(18:4(6Z,9Z,12Z,15Z)/20:0/0:0); DG(18:4(6Z,9Z,12Z,15Z)/20:1(11Z)/0:0); DG(18:4(6Z,9Z,12Z,15Z)/20:2(11Z,14Z)/0:0); DG(18:4(6Z,9Z,12Z,15Z)/20:3(5Z,8Z,11Z)/0:0); DG(18:4(6Z,9Z,12Z,15Z)/20:3(8Z,11Z,14Z)/0:0); DG(18:4(6Z,9Z,12Z,15Z)/20:4(5Z,8Z,11Z,14Z)/0:0); DG(18:4(6Z,9Z,12Z,15Z)/20:4(8Z,11Z,14Z,17Z)/0:0); DG(18:4(6Z,9Z,12Z,15Z)/20:5(5Z,8Z,11Z,14Z,17Z)/0:0); DG(18:4(6Z,9Z,12Z,15Z)/22:0/0:0); DG(18:4(6Z,9Z,12Z,15Z)/22:1(13Z)/0:0); DG(18:4(6Z,9Z,12Z,15Z)/22:2(13Z,16Z)/0:0); DG(18:4(6Z,9Z,12Z,15Z)/22:4(7Z,10Z,13Z,16Z)/0:0); DG(18:4(6Z,9Z,12Z,15Z)/22:5(4Z,7Z,10Z,13Z,16Z)/0:0); DG(18:4(6Z,9Z,12Z,15Z)/22:5(7Z,10Z,13Z,16Z,19Z)/0:0); DG(18:4(6Z,9Z,12Z,15Z)/22:6(4Z,7Z,10Z,13Z,16Z,19Z)/0:0); DG(18:4(6Z,9Z,12Z,15Z)/24:0/0:0); DG(18:4(6Z,9Z,12Z,15Z)/24:1(15Z)/0:0); DG(20:0/14:0/0:0); DG(20:0/14:1(9Z)/0:0); DG(20:0/15:0/0:0); DG(20:0/16:0/0:0); DG(20:0/16:1(9Z)/0:0); DG(20:0/18:0/0:0); DG(20:0/18:1(11Z)/0:0); DG(20:0/18:1(9Z)/0:0); DG(20:0/18:2(9Z,12Z)/0:0); DG(20:0/18:3(6Z,9Z,12Z)/0:0); DG(20:0/18:3(9Z,12Z,15Z)/0:0); DG(20:0/18:4(6Z,9Z,12Z,15Z)/0:0); DG(20:0/20:0/0:0); DG(20:0/20:1(11Z)/0:0); DG(20:0/20:2(11Z,14Z)/0:0); DG(20:0/20:3(5Z,8Z,11Z)/0:0); DG(20:0/20:3(8Z,11Z,14Z)/0:0); DG(20:0/20:4(5Z,8Z,11Z,14Z)/0:0); DG(20:0/20:4(8Z,11Z,14Z,17Z)/0:0); DG(20:0/20:5(5Z,8Z,11Z,14Z,17Z)/0:0); DG(20:0/22:0/0:0); DG(20:0/22:1(13Z)/0:0); DG(20:0/22:2(13Z,16Z)/0:0); DG(20:0/22:4(7Z,10Z,13Z,16Z)/0:0); DG(20:0/22:5(4Z,7Z,10Z,13Z,16Z)/0:0); DG(20:0/22:5(7Z,10Z,13Z,16Z,19Z)/0:0); DG(20:0/22:6(4Z,7Z,10Z,13Z,16Z,19Z)/0:0); DG(20:0/24:0/0:0); DG(20:0/24:1(15Z)/0:0); DG(20:1(11Z)/14:0/0:0); DG(20:1(11Z)/14:1(9Z)/0:0); DG(20:1(11Z)/15:0/0:0); DG(20:1(11Z)/16:0/0:0); DG(20:1(11Z)/16:1(9Z)/0:0); DG(20:1(11Z)/18:0/0:0); DG(20:1(11Z)/18:1(11Z)/0:0); DG(20:1(11Z)/18:1(9Z)/0:0); DG(20:1(11Z)/18:2(9Z,12Z)/0:0); DG(20:1(11Z)/18:3(6Z,9Z,12Z)/0:0); DG(20:1(11Z)/18:3(9Z,12Z,15Z)/0:0); DG(20:1(11Z)/18:4(6Z,9Z,12Z,15Z)/0:0); DG(20:1(11Z)/20:0/0:0); DG(20:1(11Z)/20:1(11Z)/0:0); DG(20:1(11Z)/20:2(11Z,14Z)/0:0); DG(20:1(11Z)/20:3(5Z,8Z,11Z)/0:0); DG(20:1(11Z)/20:3(8Z,11Z,14Z)/0:0); DG(20:1(11Z)/20:4(5Z,8Z,11Z,14Z)/0:0); DG(20:1(11Z)/20:4(8Z,11Z,14Z,17Z)/0:0); DG(20:1(11Z)/20:5(5Z,8Z,11Z,14Z,17Z)/0:0); DG(20:1(11Z)/22:0/0:0); DG(20:1(11Z)/22:1(13Z)/0:0); DG(20:1(11Z)/22:2(13Z,16Z)/0:0); DG(20:1(11Z)/22:4(7Z,10Z,13Z,16Z)/0:0); DG(20:1(11Z)/22:5(4Z,7Z,10Z,13Z,16Z)/0:0); DG(20:1(11Z)/22:5(7Z,10Z,13Z,16Z,19Z)/0:0); DG(20:1(11Z)/22:6(4Z,7Z,10Z,13Z,16Z,19Z)/0:0); DG(20:1(11Z)/24:0/0:0); DG(20:1(11Z)/24:1(15Z)/0:0); DG(20:2(11Z,14Z)/14:0/0:0); DG(20:2(11Z,14Z)/14:1(9Z)/0:0); DG(20:2(11Z,14Z)/15:0/0:0); DG(20:2(11Z,14Z)/16:0/0:0); DG(20:2(11Z,14Z)/16:1(9Z)/0:0); DG(20:2(11Z,14Z)/18:0/0:0); DG(20:2(11Z,14Z)/18:1(11Z)/0:0); DG(20:2(11Z,14Z)/18:1(9Z)/0:0); DG(20:2(11Z,14Z)/18:2(9Z,12Z)/0:0); DG(20:2(11Z,14Z)/18:3(6Z,9Z,12Z)/0:0); DG(20:2(11Z,14Z)/18:3(9Z,12Z,15Z)/0:0); DG(20:2(11Z,14Z)/18:4(6Z,9Z,12Z,15Z)/0:0); DG(20:2(11Z,14Z)/20:0/0:0); DG(20:2(11Z,14Z)/20:1(11Z)/0:0); DG(20:2(11Z,14Z)/20:2(11Z,14Z)/0:0); DG(20:2(11Z,14Z)/20:3(5Z,8Z,11Z)/0:0); DG(20:2(11Z,14Z)/20:3(8Z,11Z,14Z)/0:0); DG(20:2(11Z,14Z)/20:4(5Z,8Z,11Z,14Z)/0:0); DG(20:2(11Z,14Z)/20:4(8Z,11Z,14Z,17Z)/0:0); DG(20:2(11Z,14Z)/20:5(5Z,8Z,11Z,14Z,17Z)/0:0); DG(20:2(11Z,14Z)/22:0/0:0); DG(20:2(11Z,14Z)/22:1(13Z)/0:0); DG(20:2(11Z,14Z)/22:2(13Z,16Z)/0:0); DG(20:2(11Z,14Z)/22:4(7Z,10Z,13Z,16Z)/0:0); DG(20:2(11Z,14Z)/22:5(4Z,7Z,10Z,13Z,16Z)/0:0); DG(20:2(11Z,14Z)/22:5(7Z,10Z,13Z,16Z,19Z)/0:0); DG(20:2(11Z,14Z)/22:6(4Z,7Z,10Z,13Z,16Z,19Z)/0:0); DG(20:2(11Z,14Z)/24:0/0:0); DG(20:2(11Z,14Z)/24:1(15Z)/0:0); DG(20:3(5Z,8Z,11Z)/14:0/0:0); DG(20:3(5Z,8Z,11Z)/14:1(9Z)/0:0); DG(20:3(5Z,8Z,11Z)/15:0/0:0); DG(20:3(5Z,8Z,11Z)/16:0/0:0); DG(20:3(5Z,8Z,11Z)/16:1(9Z)/0:0); DG(20:3(5Z,8Z,11Z)/18:0/0:0); DG(20:3(5Z,8Z,11Z)/18:1(11Z)/0:0); DG(20:3(5Z,8Z,11Z)/18:1(9Z)/0:0); DG(20:3(5Z,8Z,11Z)/18:2(9Z,12Z)/0:0); DG(20:3(5Z,8Z,11Z)/18:3(6Z,9Z,12Z)/0:0); DG(20:3(5Z,8Z,11Z)/18:3(9Z,12Z,15Z)/0:0); DG(20:3(5Z,8Z,11Z)/18:4(6Z,9Z,12Z,15Z)/0:0); DG(20:3(5Z,8Z,11Z)/20:0/0:0); DG(20:3(5Z,8Z,11Z)/20:1(11Z)/0:0); DG(20:3(5Z,8Z,11Z)/20:2(11Z,14Z)/0:0); DG(20:3(5Z,8Z,11Z)/20:3(5Z,8Z,11Z)/0:0); DG(20:3(5Z,8Z,11Z)/20:3(8Z,11Z,14Z)/0:0); DG(20:3(5Z,8Z,11Z)/20:4(5Z,8Z,11Z,14Z)/0:0); DG(20:3(5Z,8Z,11Z)/20:4(8Z,11Z,14Z,17Z)/0:0); DG(20:3(5Z,8Z,11Z)/20:5(5Z,8Z,11Z,14Z,17Z)/0:0); DG(20:3(5Z,8Z,11Z)/22:0/0:0); DG(20:3(5Z,8Z,11Z)/22:1(13Z)/0:0); DG(20:3(5Z,8Z,11Z)/22:2(13Z,16Z)/0:0); DG(20:3(5Z,8Z,11Z)/22:4(7Z,10Z,13Z,16Z)/0:0); DG(20:3(5Z,8Z,11Z)/22:5(4Z,7Z,10Z,13Z,16Z)/0:0); DG(20:3(5Z,8Z,11Z)/22:5(7Z,10Z,13Z,16Z,19Z)/0:0); DG(20:3(5Z,8Z,11Z)/22:6(4Z,7Z,10Z,13Z,16Z,19Z)/0:0); DG(20:3(5Z,8Z,11Z)/24:0/0:0); DG(20:3(5Z,8Z,11Z)/24:1(15Z)/0:0); DG(20:3(8Z,11Z,14Z)/14:0/0:0); DG(20:3(8Z,11Z,14Z)/14:1(9Z)/0:0); DG(20:3(8Z,11Z,14Z)/15:0/0:0); DG(20:3(8Z,11Z,14Z)/16:0/0:0); DG(20:3(8Z,11Z,14Z)/16:1(9Z)/0:0); DG(20:3(8Z,11Z,14Z)/18:0/0:0); DG(20:3(8Z,11Z,14Z)/18:1(11Z)/0:0); DG(20:3(8Z,11Z,14Z)/18:1(9Z)/0:0); DG(20:3(8Z,11Z,14Z)/18:2(9Z,12Z)/0:0); DG(20:3(8Z,11Z,14Z)/18:3(6Z,9Z,12Z)/0:0); DG(20:3(8Z,11Z,14Z)/18:3(9Z,12Z,15Z)/0:0); DG(20:3(8Z,11Z,14Z)/18:4(6Z,9Z,12Z,15Z)/0:0); DG(20:3(8Z,11Z,14Z)/20:0/0:0); DG(20:3(8Z,11Z,14Z)/20:1(11Z)/0:0); DG(20:3(8Z,11Z,14Z)/20:2(11Z,14Z)/0:0); DG(20:3(8Z,11Z,14Z)/20:3(5Z,8Z,11Z)/0:0); DG(20:3(8Z,11Z,14Z)/20:3(8Z,11Z,14Z)/0:0); DG(20:3(8Z,11Z,14Z)/20:4(5Z,8Z,11Z,14Z)/0:0); DG(20:3(8Z,11Z,14Z)/20:4(8Z,11Z,14Z,17Z)/0:0); DG(20:3(8Z,11Z,14Z)/20:5(5Z,8Z,11Z,14Z,17Z)/0:0); DG(20:3(8Z,11Z,14Z)/22:0/0:0); DG(20:3(8Z,11Z,14Z)/22:1(13Z)/0:0); DG(20:3(8Z,11Z,14Z)/22:2(13Z,16Z)/0:0); DG(20:3(8Z,11Z,14Z)/22:4(7Z,10Z,13Z,16Z)/0:0); DG(20:3(8Z,11Z,14Z)/22:5(4Z,7Z,10Z,13Z,16Z)/0:0); DG(20:3(8Z,11Z,14Z)/22:5(7Z,10Z,13Z,16Z,19Z)/0:0); DG(20:3(8Z,11Z,14Z)/22:6(4Z,7Z,10Z,13Z,16Z,19Z)/0:0); DG(20:3(8Z,11Z,14Z)/24:0/0:0); DG(20:3(8Z,11Z,14Z)/24:1(15Z)/0:0); DG(20:4(5Z,8Z,11Z,14Z)/14:0/0:0); DG(20:4(5Z,8Z,11Z,14Z)/14:1(9Z)/0:0); DG(20:4(5Z,8Z,11Z,14Z)/15:0/0:0); DG(20:4(5Z,8Z,11Z,14Z)/16:0/0:0); DG(20:4(5Z,8Z,11Z,14Z)/16:1(9Z)/0:0); DG(20:4(5Z,8Z,11Z,14Z)/18:0/0:0); DG(20:4(5Z,8Z,11Z,14Z)/18:1(11Z)/0:0); DG(20:4(5Z,8Z,11Z,14Z)/18:1(9Z)/0:0); DG(20:4(5Z,8Z,11Z,14Z)/18:2(9Z,12Z)/0:0); DG(20:4(5Z,8Z,11Z,14Z)/18:3(6Z,9Z,12Z)/0:0); DG(20:4(5Z,8Z,11Z,14Z)/18:3(9Z,12Z,15Z)/0:0); DG(20:4(5Z,8Z,11Z,14Z)/18:4(6Z,9Z,12Z,15Z)/0:0); DG(20:4(5Z,8Z,11Z,14Z)/20:0/0:0); DG(20:4(5Z,8Z,11Z,14Z)/20:1(11Z)/0:0); DG(20:4(5Z,8Z,11Z,14Z)/20:2(11Z,14Z)/0:0); DG(20:4(5Z,8Z,11Z,14Z)/20:3(5Z,8Z,11Z)/0:0); DG(20:4(5Z,8Z,11Z,14Z)/20:3(8Z,11Z,14Z)/0:0); DG(20:4(5Z,8Z,11Z,14Z)/20:4(5Z,8Z,11Z,14Z)/0:0); DG(20:4(5Z,8Z,11Z,14Z)/20:4(8Z,11Z,14Z,17Z)/0:0); DG(20:4(5Z,8Z,11Z,14Z)/20:5(5Z,8Z,11Z,14Z,17Z)/0:0); DG(20:4(5Z,8Z,11Z,14Z)/22:0/0:0); DG(20:4(5Z,8Z,11Z,14Z)/22:1(13Z)/0:0); DG(20:4(5Z,8Z,11Z,14Z)/22:2(13Z,16Z)/0:0); DG(20:4(5Z,8Z,11Z,14Z)/22:4(7Z,10Z,13Z,16Z)/0:0); DG(20:4(5Z,8Z,11Z,14Z)/22:5(4Z,7Z,10Z,13Z,16Z)/0:0); DG(20:4(5Z,8Z,11Z,14Z)/22:5(7Z,10Z,13Z,16Z,19Z)/0:0); DG(20:4(5Z,8Z,11Z,14Z)/22:6(4Z,7Z,10Z,13Z,16Z,19Z)/0:0); DG(20:4(5Z,8Z,11Z,14Z)/24:0/0:0); DG(20:4(5Z,8Z,11Z,14Z)/24:1(15Z)/0:0); DG(20:4(8Z,11Z,14Z,17Z)/14:0/0:0); DG(20:4(8Z,11Z,14Z,17Z)/14:1(9Z)/0:0); DG(20:4(8Z,11Z,14Z,17Z)/15:0/0:0); DG(20:4(8Z,11Z,14Z,17Z)/16:0/0:0); DG(20:4(8Z,11Z,14Z,17Z)/16:1(9Z)/0:0); DG(20:4(8Z,11Z,14Z,17Z)/18:0/0:0); DG(20:4(8Z,11Z,14Z,17Z)/18:1(11Z)/0:0); DG(20:4(8Z,11Z,14Z,17Z)/18:1(9Z)/0:0); DG(20:4(8Z,11Z,14Z,17Z)/18:2(9Z,12Z)/0:0); DG(20:4(8Z,11Z,14Z,17Z)/18:3(6Z,9Z,12Z)/0:0); DG(20:4(8Z,11Z,14Z,17Z)/18:3(9Z,12Z,15Z)/0:0); DG(20:4(8Z,11Z,14Z,17Z)/18:4(6Z,9Z,12Z,15Z)/0:0); DG(20:4(8Z,11Z,14Z,17Z)/20:0/0:0); DG(20:4(8Z,11Z,14Z,17Z)/20:1(11Z)/0:0); DG(20:4(8Z,11Z,14Z,17Z)/20:2(11Z,14Z)/0:0); DG(20:4(8Z,11Z,14Z,17Z)/20:3(5Z,8Z,11Z)/0:0); DG(20:4(8Z,11Z,14Z,17Z)/20:3(8Z,11Z,14Z)/0:0); DG(20:4(8Z,11Z,14Z,17Z)/20:4(5Z,8Z,11Z,14Z)/0:0); DG(20:4(8Z,11Z,14Z,17Z)/20:4(8Z,11Z,14Z,17Z)/0:0); DG(20:4(8Z,11Z,14Z,17Z)/20:5(5Z,8Z,11Z,14Z,17Z)/0:0); DG(20:4(8Z,11Z,14Z,17Z)/22:0/0:0); DG(20:4(8Z,11Z,14Z,17Z)/22:1(13Z)/0:0); DG(20:4(8Z,11Z,14Z,17Z)/22:2(13Z,16Z)/0:0); DG(20:4(8Z,11Z,14Z,17Z)/22:4(7Z,10Z,13Z,16Z)/0:0); DG(20:4(8Z,11Z,14Z,17Z)/22:5(4Z,7Z,10Z,13Z,16Z)/0:0); DG(20:4(8Z,11Z,14Z,17Z)/22:5(7Z,10Z,13Z,16Z,19Z)/0:0); DG(20:4(8Z,11Z,14Z,17Z)/22:6(4Z,7Z,10Z,13Z,16Z,19Z)/0:0); DG(20:4(8Z,11Z,14Z,17Z)/24:0/0:0); DG(20:4(8Z,11Z,14Z,17Z)/24:1(15Z)/0:0); DG(20:5(5Z,8Z,11Z,14Z,17Z)/14:0/0:0); DG(20:5(5Z,8Z,11Z,14Z,17Z)/14:1(9Z)/0:0); DG(20:5(5Z,8Z,11Z,14Z,17Z)/15:0/0:0); DG(20:5(5Z,8Z,11Z,14Z,17Z)/16:0/0:0); DG(20:5(5Z,8Z,11Z,14Z,17Z)/16:1(9Z)/0:0); DG(20:5(5Z,8Z,11Z,14Z,17Z)/18:0/0:0); DG(20:5(5Z,8Z,11Z,14Z,17Z)/18:1(11Z)/0:0); DG(20:5(5Z,8Z,11Z,14Z,17Z)/18:1(9Z)/0:0); DG(20:5(5Z,8Z,11Z,14Z,17Z)/18:2(9Z,12Z)/0:0); DG(20:5(5Z,8Z,11Z,14Z,17Z)/18:3(6Z,9Z,12Z)/0:0); DG(20:5(5Z,8Z,11Z,14Z,17Z)/18:3(9Z,12Z,15Z)/0:0); DG(20:5(5Z,8Z,11Z,14Z,17Z)/18:4(6Z,9Z,12Z,15Z)/0:0); DG(20:5(5Z,8Z,11Z,14Z,17Z)/20:0/0:0); DG(20:5(5Z,8Z,11Z,14Z,17Z)/20:1(11Z)/0:0); DG(20:5(5Z,8Z,11Z,14Z,17Z)/20:2(11Z,14Z)/0:0); DG(20:5(5Z,8Z,11Z,14Z,17Z)/20:3(5Z,8Z,11Z)/0:0); DG(20:5(5Z,8Z,11Z,14Z,17Z)/20:3(8Z,11Z,14Z)/0:0); DG(20:5(5Z,8Z,11Z,14Z,17Z)/20:4(5Z,8Z,11Z,14Z)/0:0); DG(20:5(5Z,8Z,11Z,14Z,17Z)/20:4(8Z,11Z,14Z,17Z)/0:0); DG(20:5(5Z,8Z,11Z,14Z,17Z)/20:5(5Z,8Z,11Z,14Z,17Z)/0:0); DG(20:5(5Z,8Z,11Z,14Z,17Z)/22:0/0:0); DG(20:5(5Z,8Z,11Z,14Z,17Z)/22:1(13Z)/0:0); DG(20:5(5Z,8Z,11Z,14Z,17Z)/22:2(13Z,16Z)/0:0); DG(20:5(5Z,8Z,11Z,14Z,17Z)/22:4(7Z,10Z,13Z,16Z)/0:0); DG(20:5(5Z,8Z,11Z,14Z,17Z)/22:5(4Z,7Z,10Z,13Z,16Z)/0:0); DG(20:5(5Z,8Z,11Z,14Z,17Z)/22:5(7Z,10Z,13Z,16Z,19Z)/0:0); DG(20:5(5Z,8Z,11Z,14Z,17Z)/22:6(4Z,7Z,10Z,13Z,16Z,19Z)/0:0); DG(20:5(5Z,8Z,11Z,14Z,17Z)/24:0/0:0); DG(20:5(5Z,8Z,11Z,14Z,17Z)/24:1(15Z)/0:0); DG(22:0/14:0/0:0); DG(22:0/14:1(9Z)/0:0); DG(22:0/15:0/0:0); DG(22:0/16:0/0:0); DG(22:0/16:1(9Z)/0:0); DG(22:0/18:0/0:0); DG(22:0/18:1(11Z)/0:0); DG(22:0/18:1(9Z)/0:0); DG(22:0/18:2(9Z,12Z)/0:0); DG(22:0/18:3(6Z,9Z,12Z)/0:0); DG(22:0/18:3(9Z,12Z,15Z)/0:0); DG(22:0/18:4(6Z,9Z,12Z,15Z)/0:0); DG(22:0/20:0/0:0); DG(22:0/20:1(11Z)/0:0); DG(22:0/20:2(11Z,14Z)/0:0); DG(22:0/20:3(5Z,8Z,11Z)/0:0); DG(22:0/20:3(8Z,11Z,14Z)/0:0); DG(22:0/20:4(5Z,8Z,11Z,14Z)/0:0); DG(22:0/20:4(8Z,11Z,14Z,17Z)/0:0); DG(22:0/20:5(5Z,8Z,11Z,14Z,17Z)/0:0); DG(22:0/22:0/0:0); DG(22:0/22:1(13Z)/0:0); DG(22:0/22:2(13Z,16Z)/0:0); DG(22:0/22:4(7Z,10Z,13Z,16Z)/0:0); DG(22:0/22:5(4Z,7Z,10Z,13Z,16Z)/0:0); DG(22:0/22:5(7Z,10Z,13Z,16Z,19Z)/0:0); DG(22:0/22:6(4Z,7Z,10Z,13Z,16Z,19Z)/0:0); DG(22:0/24:0/0:0); DG(22:0/24:1(15Z)/0:0); DG(22:1(13Z)/14:0/0:0); DG(22:1(13Z)/14:1(9Z)/0:0); DG(22:1(13Z)/15:0/0:0); DG(22:1(13Z)/16:0/0:0); DG(22:1(13Z)/16:1(9Z)/0:0); DG(22:1(13Z)/18:0/0:0); DG(22:1(13Z)/18:1(11Z)/0:0); DG(22:1(13Z)/18:1(9Z)/0:0); DG(22:1(13Z)/18:2(9Z,12Z)/0:0); DG(22:1(13Z)/18:3(6Z,9Z,12Z)/0:0); DG(22:1(13Z)/18:3(9Z,12Z,15Z)/0:0); DG(22:1(13Z)/18:4(6Z,9Z,12Z,15Z)/0:0); DG(22:1(13Z)/20:0/0:0); DG(22:1(13Z)/20:1(11Z)/0:0); DG(22:1(13Z)/20:2(11Z,14Z)/0:0); DG(22:1(13Z)/20:3(5Z,8Z,11Z)/0:0); DG(22:1(13Z)/20:3(8Z,11Z,14Z)/0:0); DG(22:1(13Z)/20:4(5Z,8Z,11Z,14Z)/0:0); DG(22:1(13Z)/20:4(8Z,11Z,14Z,17Z)/0:0); DG(22:1(13Z)/20:5(5Z,8Z,11Z,14Z,17Z)/0:0); DG(22:1(13Z)/22:0/0:0); DG(22:1(13Z)/22:1(13Z)/0:0); DG(22:1(13Z)/22:2(13Z,16Z)/0:0); DG(22:1(13Z)/22:4(7Z,10Z,13Z,16Z)/0:0); DG(22:1(13Z)/22:5(4Z,7Z,10Z,13Z,16Z)/0:0); DG(22:1(13Z)/22:5(7Z,10Z,13Z,16Z,19Z)/0:0); DG(22:1(13Z)/22:6(4Z,7Z,10Z,13Z,16Z,19Z)/0:0); DG(22:1(13Z)/24:0/0:0); DG(22:1(13Z)/24:1(15Z)/0:0); DG(22:2(13Z,16Z)/14:0/0:0); DG(22:2(13Z,16Z)/14:1(9Z)/0:0); DG(22:2(13Z,16Z)/15:0/0:0); DG(22:2(13Z,16Z)/16:0/0:0); DG(22:2(13Z,16Z)/16:1(9Z)/0:0); DG(22:2(13Z,16Z)/18:0/0:0); DG(22:2(13Z,16Z)/18:1(11Z)/0:0); DG(22:2(13Z,16Z)/18:1(9Z)/0:0); DG(22:2(13Z,16Z)/18:2(9Z,12Z)/0:0); DG(22:2(13Z,16Z)/18:3(6Z,9Z,12Z)/0:0); DG(22:2(13Z,16Z)/18:3(9Z,12Z,15Z)/0:0); DG(22:2(13Z,16Z)/18:4(6Z,9Z,12Z,15Z)/0:0); DG(22:2(13Z,16Z)/20:0/0:0); DG(22:2(13Z,16Z)/20:1(11Z)/0:0); DG(22:2(13Z,16Z)/20:2(11Z,14Z)/0:0); DG(22:2(13Z,16Z)/20:3(5Z,8Z,11Z)/0:0); DG(22:2(13Z,16Z)/20:3(8Z,11Z,14Z)/0:0); DG(22:2(13Z,16Z)/20:4(5Z,8Z,11Z,14Z)/0:0); DG(22:2(13Z,16Z)/20:4(8Z,11Z,14Z,17Z)/0:0); DG(22:2(13Z,16Z)/20:5(5Z,8Z,11Z,14Z,17Z)/0:0); DG(22:2(13Z,16Z)/22:0/0:0); DG(22:2(13Z,16Z)/22:1(13Z)/0:0); DG(22:2(13Z,16Z)/22:2(13Z,16Z)/0:0); DG(22:2(13Z,16Z)/22:4(7Z,10Z,13Z,16Z)/0:0); DG(22:2(13Z,16Z)/22:5(4Z,7Z,10Z,13Z,16Z)/0:0); DG(22:2(13Z,16Z)/22:5(7Z,10Z,13Z,16Z,19Z)/0:0); DG(22:2(13Z,16Z)/22:6(4Z,7Z,10Z,13Z,16Z,19Z)/0:0); DG(22:2(13Z,16Z)/24:0/0:0); DG(22:2(13Z,16Z)/24:1(15Z)/0:0); DG(22:4(7Z,10Z,13Z,16Z)/14:0/0:0); DG(22:4(7Z,10Z,13Z,16Z)/14:1(9Z)/0:0); DG(22:4(7Z,10Z,13Z,16Z)/15:0/0:0); DG(22:4(7Z,10Z,13Z,16Z)/16:0/0:0); DG(22:4(7Z,10Z,13Z,16Z)/16:1(9Z)/0:0); DG(22:4(7Z,10Z,13Z,16Z)/18:0/0:0); DG(22:4(7Z,10Z,13Z,16Z)/18:1(11Z)/0:0); DG(22:4(7Z,10Z,13Z,16Z)/18:1(9Z)/0:0); DG(22:4(7Z,10Z,13Z,16Z)/18:2(9Z,12Z)/0:0); DG(22:4(7Z,10Z,13Z,16Z)/18:3(6Z,9Z,12Z)/0:0); DG(22:4(7Z,10Z,13Z,16Z)/18:3(9Z,12Z,15Z)/0:0); DG(22:4(7Z,10Z,13Z,16Z)/18:4(6Z,9Z,12Z,15Z)/0:0); DG(22:4(7Z,10Z,13Z,16Z)/20:0/0:0); DG(22:4(7Z,10Z,13Z,16Z)/20:1(11Z)/0:0); DG(22:4(7Z,10Z,13Z,16Z)/20:2(11Z,14Z)/0:0); DG(22:4(7Z,10Z,13Z,16Z)/20:3(5Z,8Z,11Z)/0:0); DG(22:4(7Z,10Z,13Z,16Z)/20:3(8Z,11Z,14Z)/0:0); DG(22:4(7Z,10Z,13Z,16Z)/20:4(5Z,8Z,11Z,14Z)/0:0); DG(22:4(7Z,10Z,13Z,16Z)/20:4(8Z,11Z,14Z,17Z)/0:0); DG(22:4(7Z,10Z,13Z,16Z)/20:5(5Z,8Z,11Z,14Z,17Z)/0:0); DG(22:4(7Z,10Z,13Z,16Z)/22:0/0:0); DG(22:4(7Z,10Z,13Z,16Z)/22:1(13Z)/0:0); DG(22:4(7Z,10Z,13Z,16Z)/22:2(13Z,16Z)/0:0); DG(22:4(7Z,10Z,13Z,16Z)/22:4(7Z,10Z,13Z,16Z)/0:0); DG(22:4(7Z,10Z,13Z,16Z)/22:5(4Z,7Z,10Z,13Z,16Z)/0:0); DG(22:4(7Z,10Z,13Z,16Z)/22:5(7Z,10Z,13Z,16Z,19Z)/0:0); DG(22:4(7Z,10Z,13Z,16Z)/22:6(4Z,7Z,10Z,13Z,16Z,19Z)/0:0); DG(22:4(7Z,10Z,13Z,16Z)/24:0/0:0); DG(22:4(7Z,10Z,13Z,16Z)/24:1(15Z)/0:0); DG(22:5(4Z,7Z,10Z,13Z,16Z)/14:0/0:0); DG(22:5(4Z,7Z,10Z,13Z,16Z)/14:1(9Z)/0:0); DG(22:5(4Z,7Z,10Z,13Z,16Z)/15:0/0:0); DG(22:5(4Z,7Z,10Z,13Z,16Z)/16:0/0:0); DG(22:5(4Z,7Z,10Z,13Z,16Z)/16:1(9Z)/0:0)